KBase model GCF_000155735.2: genome-scale metabolic model of Octadecabacter arcticus 238

The model has 1172 reactions, 1082 metabolites and 939 genes. Metabolites by compartment: cytosol 1009, extracellular space 73.
The model file names no subsystems; reactions are grouped by the subsystem or pathway that their identifiers have in BiGG, VMH, KEGG or MetaCyc, so a group may be only a fragment of its pathway.

Subsystems (reactions, genes):
- Reactions with no subsystem: 194, 204
- Glycerophospholipid metabolism: 93, 15
- Exchange and demand reactions: 75, 0
- Purine metabolism: 63, 51
- Transport: 46, 57
- Pyrimidine metabolism: 44, 36
- Porphyrin and chlorophyll metabolism: 37, 25
- Fatty acid biosynthesis: 30, 22
- Glycine, serine and threonine metabolism: 28, 45
- Transport, Inner Membrane: 23, 84
- Arginine and proline metabolism: 23, 35
- Glycolysis / Gluconeogenesis: 21, 50
- Valine, leucine and isoleucine degradation: 19, 29
- Phenylalanine, tyrosine and tryptophan biosynthesis: 19, 18
- Lipopolysaccharide biosynthesis: 18, 14
- Fatty acid elongation: 17, 12
- Histidine metabolism: 16, 29
- Folate biosynthesis: 15, 12
- Nicotinate and nicotinamide metabolism: 15, 13
- Pentose phosphate pathway: 15, 16
- Alanine, aspartate and glutamate metabolism: 14, 27
- Ubiquinone and other terpenoid-quinone biosynthesis: 14, 10
- Cysteine and methionine metabolism: 13, 15
- Terpenoid backbone biosynthesis: 13, 7
- Glyoxylate and dicarboxylate metabolism: 13, 20
- Citrate cycle (TCA cycle): 11, 11
- Pantothenate and CoA biosynthesis: 11, 10
- Oxidative Phosphorylation: 10, 17
- Lipopolysaccharide Biosynthesis / Recycling: 10, 0
- Riboflavin metabolism: 9, 8
- Amino sugar and nucleotide sugar metabolism: 9, 11
- Lysine biosynthesis: 9, 6
- Vitamin B6 metabolism: 8, 9
- Thiamine metabolism: 8, 11
- One carbon pool by folate: 8, 7
- Valine, leucine and isoleucine biosynthesis: 8, 11
- Peptidoglycan biosynthesis: 7, 5
- Phenylalanine metabolism: 7, 9
- Streptomycin biosynthesis: 7, 8
- Fructose and mannose metabolism: 7, 11
- Galactose metabolism: 7, 6
- Pyruvate metabolism: 7, 9
- Propanoate metabolism: 6, 7
- Starch and sucrose metabolism: 6, 3
- Inositol phosphate metabolism: 6, 7
- Glutathione metabolism: 5, 10
- Pentose and glucuronate interconversions: 5, 8
- beta-Alanine metabolism: 5, 19
- Alternate Carbon Metabolism: 5, 5
- Inorganic Ion Transport and Metabolism: 5, 12
- Cofactor and Prosthetic Group Biosynthesis: 5, 9
- Fatty Acid Degradation: 5, 13
- Glycerolipid metabolism: 4, 16
- Benzoate degradation: 3, 4
- Carotenoid biosynthesis: 3, 1
- Nitrogen metabolism: 3, 2
- Sulfur metabolism: 3, 2
- D-Alanine metabolism: 3, 2
- Lysine degradation: 3, 2
- D-Glutamine and D-glutamate metabolism: 3, 4
- Naphthalene degradation: 3, 1
- Synthesis and degradation of ketone bodies: 3, 5
- glycerol-3-phosphate to cytochrome bo oxidase electron transfer: 2, 1
- Tryptophan metabolism: 2, 2
- Taurine and hypotaurine metabolism: 2, 2
- Transport, Vacuolar: 2, 3
- Methane metabolism: 2, 8
- Carbon fixation in photosynthetic organisms: 2, 5
- Aminobenzoate degradation: 2, 5
- Ascorbate and aldarate metabolism: 2, 3
- superpathway of chorismate metabolism: 2, 1
- Citric Acid Cycle: 2, 5
- adenosylcobalamin biosynthesis II (aerobic): 2, 2
- long-chain fatty acid activation: 2, 5
- Lipid A-core biosynthesis (E. coli K-12): 2, 0
- superpathway of (Kdo)2-lipid A biosynthesis: 1, 1
- (aminomethyl)phosphonate degradation: 1, 1
- Cysteine Metabolism: 1, 1
- Polycyclic aromatic hydrocarbon degradation: 1, 1
- Purine and Pyrimidine Biosynthesis: 1, 1
- Cyanoamino acid metabolism: 1, 1
- Phosphonate and phosphinate metabolism: 1, 1
- superpathway of phospholipid biosynthesis I (bacteria): 1, 2
- Peptidoglycan Metabolism: 1, 2
- superoxide radicals degradation: 1, 1
- choline-O-sulfate degradation: 1, 2
- Dioxin degradation: 1, 1
- Oxidoreduction of electron transfer metabolites: 1, 16
- rubber biosynthesis: 1, 1
- Alanine and Aspartate Metabolism: 1, 2
- heterolactic fermentation: 1, 1
- ATP biosynthesis: 1, 7
- Butanoate metabolism: 1, 5
- acetoin degradation: 1, 4
- aerobic respiration I (cytochrome c): 1, 5
- Selenocompound metabolism: 1, 1
- L-methionine salvage from L-homocysteine: 1, 2
- L-valine degradation I: 1, 1
- Valine, leucine, and isoleucine metabolism: 1, 6
- Carbon fixation pathways in prokaryotes: 1, 5
- superpathway of cytosolic glycolysis (plants), pyruvate dehydrogenase and TCA cycle: 1, 3
- Channel-type facilitator: 1, 3
- Styrene degradation: 1, 1
- Inositol Metabolism: 1, 1
- Nucleotide Metabolism: 1, 1
- superpathway of histidine, purine, and pyrimidine biosynthesis: 1, 1
- Transport, Outer Membrane Porin: 1, 4
- pentose phosphate pathway (oxidative branch) I: 1, 1
- Fatty acid activation: 1, 5
- Lipids: 1, 0
- L-lysine biosynthesis I: 1, 0
- Threonine and Lysine Metabolism: 1, 0
- Transport, extracellular: 1, 0
- L-leucine degradation I: 1, 0
- Teichoic acid biosynthesis: 1, 0
- Fatty acid synthesis: 1, 0

Biomass reaction GramNegativeBiomass auto biomass: 35.5403 H2O + 40.1102 ATP + 0.00309647 NAD + 0.00309647 NADP + 0.00309647 CoA + 0.00309647 FAD + 0.00309647 Pyridoxal phosphate + 0.00309647 S-Adenosyl-L-methionine + 0.219088 L-Glutamate + 0.00309647 Heme + 0.00309647 Mn2+ + 0.50987 Glycine + 0.00309647 Zn2+ + 0.427934 L-Alanine + 0.135407 GTP + 0.285438 L-Lysine + 0.200831 L-Aspartate + 0.00309647 GSH + 0.00309647 Sulfate + 0.246697 L-Arginine + 0.0841036 CTP + 0.219088 L-Glutamine + 0.179456 L-Serine + 0.00309647 TPP + 0.00309647 Cu2+ + 0.127801 L-Methionine + 0.0908319 UTP + 0.00309647 Ca2+ + 0.0472019 L-Tryptophan + 0.154519 L-Phenylalanine + 0.120677 L-Tyrosine + 0.0761465 L-Cysteine + 0.00309647 Tetrahydrofolate + 0.00309647 Cl- + 0.375389 L-Leucine + 0.0143858 dATP + 0.00309647 Putrescine + 0.0792636 L-Histidine + 0.184355 L-Proline + 0.200831 L-Asparagine + 0.00309647 Co2+ + 0.352233 L-Valine + 0.211073 L-Threonine + 0.00309647 Calomide + 0.00309647 10-Formyltetrahydrofolate + 0.00309647 K+ + 0.00309647 Riboflavin + 0.0176538 dGTP + 0.00309647 Mg + 0.00309647 Spermidine + 0.241799 L-Isoleucine + 0.00309647 5-Methyltetrahydrofolate + 0.0176538 dCTP + 0.0143858 TTP + 0.00309647 Siroheme + 0.0250106 Bactoprenyl diphosphate + 0.00309647 Fe2+ + 0.00309647 fe3 + 0.00309647 ACP + 0.00309647 2-Demethylmenaquinone 8 + 0.0250106 core oligosaccharide lipid A + 0.00309647 Menaquinone 8 + 0.010648 phosphatidylethanolamine dioctadecanoyl + 0.010648 Phosphatidylglycerol dioctadecanoyl + 0.00309647 Ubiquinone-8 + 0.0250106 Peptidoglycan polymer (n subunits) + 0.010648 Diisoheptadecanoylphosphatidylethanolamine + 0.010648 Dianteisoheptadecanoylphosphatidylethanolamine + 0.010648 Diisoheptadecanoylphosphatidylglycerol + 0.010648 Dianteisoheptadecanoylphosphatidylglycerol + 0.010648 Stearoylcardiolipin (B. subtilis) + 0.010648 Isoheptadecanoylcardiolipin (B. subtilis) + 0.010648 Anteisoheptadecanoylcardiolipin (B. subtilis) + Protein biosynthesis + DNA replication + RNA transcription => 40 ADP + 39.9969 Phosphate + 0.484597 PPi + 40 H+ + 0.00309647 Dimethylbenzimidazole + 0.00309647 Cobinamide + Biomass + 0.00309647 apo-ACP + 0.0250106 Peptidoglycan polymer (n-1 subunits)